A KEGG organism pathway
Organism: Salmonella enterica subsp. enterica serovar Typhimurium 798 (Prokaryotes > Bacteria > Enterobacteria > Salmonella)
Genes are placed on KEGG's reference pathway by orthology. The organism may not use every step.

## Interactions and regulation (reference wiring, genes placed by orthology)
  Orthophosphate is linked to phoR (relation type not given).
  phoR activates phoB by phosphorylation.
  Nitrate/Nitrite is linked to narX and narQ (relation type not given).
  narX activates narL by phosphorylation.
  narL represses expression of frdA, frdB, frdC and frdD.
  narL induces expression of narZ/narG, narY/narH, narW/narJ, narV/narI, fdnG, fdnH and fdnI.
  narQ activates narP and narL by phosphorylation.
  narP induces expression of fdnG, fdnH and fdnI.
  Magnesium cation is linked to phoQ (relation type not given).
  phoQ activates phoP by phosphorylation.
  phoP induces expression of pagC/rcK, pgtE and phoN.
  Polymyxin B is linked to phoQ (relation type not given).
  Potassium cation is linked to envZ (relation type not given).
  envZ activates ompR by phosphorylation.
  ompR induces expression of ompC and ompF.
  D-Glucose 6-phosphate is linked to uhpC/UMN798_2373 [uhpC] (relation type not given).
  uhpC/UMN798_2373 [uhpC] activates uhpB.
  uhpB activates uhpA by phosphorylation.
  uhpA induces expression of uhpT.
  rstB activates rstA by phosphorylation.
  cpxA activates cpxR by phosphorylation.
  cpxR induces expression of htrA and UMN798_3511 [mzrA].
  UMN798_3511 [mzrA] activates envZ.
  creC activates creB by phosphorylation.
  D-Glucose is linked to rcsC (relation type not given).
  rcsC activates yojN by phosphorylation.
  yojN activates the complex of rcsA + rcsB by phosphorylation.
  sdiA activates sirA.
  csrA induces expression of barA.
  barA activates sirA by phosphorylation.
  Fe3+ is linked to basS (relation type not given).
  basS activates basR by phosphorylation.
  basR induces expression of UMN798_2479 [arnB].
  baeS activates baeR by phosphorylation.
  baeR induces expression of yegB and acrD.
  baeR represses expression of UMN798_2297 [mdtA], yegN and UMN798_2299 [mdtC].
  Trimethylamine N-oxide is linked to torS (relation type not given).
  torS activates torR by phosphorylation.
  torR induces expression of torC, torA and torD.
  L-Noradrenaline/L-Adrenaline activates UMN798_3456 [qseC].
  UMN798_3456 [qseC] activates UMN798_3455 [qseB] by phosphorylation.
  UMN798_3455 [qseB] induces expression of fliC/flaG, fliA, motA, flhD and flhC.
  Potassium cation activates kdpD.
  kdpD activates kdpE by phosphorylation.
  kdpE induces expression of kdpA, kdpB and kdpC.
  Ubiquinone/Menaquinone/2-Demethylmenaquinone inhibits arcB.
  arcB activates arcA by phosphorylation.
  tctE activates tctD by phosphorylation.
  tctD induces expression of UMN798_3026 [tctA], UMN798_3025 [tctB] and UMN798_3024 [tctC].
  glnD activates glnB.
  glnB activates glnL.
  glnL activates glnG by phosphorylation.
  glnG induces expression of glnA.
  Zinc cation/Lead is linked to hydH (relation type not given).
  hydH activates hydG by phosphorylation.
  hydG induces expression of UMN798_4519 [zraP].
  Nitrogen is linked to glnL (relation type not given).
  pgtC activates pgtB.
  pgtB activates pgtA by phosphorylation.
  pgtA induces expression of pgtP.
  L-Noradrenaline/L-Adrenaline is linked to UMN798_3456 [qseC] (relation type not given).
  UMN798_3456 [qseC] indirectly activates UMN798_2768 [glrK].
  UMN798_2768 [glrK] activates the complex of yfhA + rpoN by phosphorylation.
  The complex of cheA + aer group (aer, tar, cheM, trg, UMN798_4907 [tsr], UMN798_3428 [mcp], UMN798_3881 [mcp]) + cheW activates cheY, cheB and UMN798_2496 [cheV] by phosphorylation.
  cheB inhibits aer group by demethylation.
  cheR activates aer group by methylation.
  Citrate is linked to UMN798_0676 [dpiB] (relation type not given).
  UMN798_0676 [dpiB] activates UMN798_0057 [dpiA]/UMN798_0677 [dpiA] by phosphorylation.
  UMN798_0057 [dpiA]/UMN798_0677 [dpiA] induces expression of citC2/citC, citD2/citD, citE2/citE, citF2/citF, citX2/citX, citG2/citG and citT.
  Fumarate is linked to dcuS (relation type not given).
  dcuS activates dcuR by phosphorylation.
  dcuR induces expression of dcuB.
  Tetrathionate is linked to ttrS (relation type not given).
  ttrS activates ttrR by phosphorylation.
  ttrR induces expression of ttrA, ttrB and ttrC.
  spiR activates ssrB by phosphorylation.
  ssrB induces expression of spiR and ssrB.
  Pyruvate activates yehU.
  yehU activates yehT by phosphorylation.
  yehT induces expression of cstA.
  flgM inhibits fliA.

## Genes
  phoR (UMN798_0438): phosphate regulon sensor protein PhoR [K07636; EC 2.7.13.3]
  phoB (UMN798_0437): phosphate regulon transcriptional regulatory protein PhoB [K07657]
  pstS (UMN798_4192): periplasmic phosphate-binding protein [K02040]
  phoQ (UMN798_1278): sensor protein PhoQ, regulator of virulence determinants [K07637; EC 2.7.13.3]
  phoP (UMN798_1279): transcriptional regulatory protein PhoP, regulator of virulence determinants [K07660]
  pagC (UMN798_1292): outer membrane invasion protein (PagC) [K07804]
  rcK (UMN798_p0009): resistance to complement killing [K07804]
  pgtE (UMN798_2583): outer membrane protease E [K08477; EC 3.4.21.-]
  phoN (UMN798_4679): nonspecific acid phosphatase precursor [K09474; EC 3.1.3.2]
  envZ (UMN798_3803): two-component sensor kinase EnvZ [K07638; EC 2.7.13.3]
  ompR (UMN798_3804): two-component response regulator OmpR [K07659]
  ompC (UMN798_2449): outer membrane protein C [K09475]
  ompF (UMN798_1038): outer membrane protein F precursor [K09476]
  cpxA (UMN798_4402): two-component sensor kinase protein [K07640; EC 2.7.13.3]
  cpxR (UMN798_4403): two-component response regulatory protein [K07662]
  UMN798_3511: putative exported protein [K25864]
  rstB (UMN798_1529): two component sensor kinase [K07639; EC 2.7.13.3]
  rstA (UMN798_1534): putative two-component response regulator [K07661]
  htrA (UMN798_0230): protease DO precursor, heat shock protein HtrA [K04771; EC 3.4.21.107]
  creC (UMN798_4964): two-component sensor kinase [K07641; EC 2.7.13.3]
  creB (UMN798_4963): putative two-component response regulator [K07663]
  baeS (UMN798_2301): putative two-component system sensor kinase [K07642; EC 2.7.13.3]
  baeR (UMN798_2302): putative two-component system response regulator [K07664]
  UMN798_2297: putative efflux system protein [K07799]
  yegN (UMN798_2298): putative RND-family transporter protein [K07788]
  UMN798_2299: putative RND-family transporter protein [K07789]
  yegB (UMN798_2300): putative transporter protein [K18326]
  acrD (UMN798_2678): putative efflux pump [K18324]
  basS (UMN798_4651): two-component sensor kinase [K07643; EC 2.7.13.3]
  basR (UMN798_4652): two-component response regulator [K07771]
  UMN798_2479: putative lipopolysaccharide biosynthesis protein [K07806; EC 2.6.1.87]
  UMN798_3456: putative two-component system sensor histidine kinase [K07645; EC 2.7.13.3]
  UMN798_3455: putative two-component system response regulator [K07666]
  flhD (UMN798_2030): Transcriptional activator flhD [K02403]
  flhC (UMN798_2029): flagellar transcriptional activator [K02402]
  fliC (UMN798_2067): flagellin [K02406]
  flaG (UMN798_3007): flagellin [K02406]
  fliA (UMN798_2063): RNA polymerase sigma transcription factor for flagellar operon [K02405]
  motA (UMN798_2028): motility protein A [K02556]
  kdpD (UMN798_0762): sensor protein KdpD [K07646; EC 2.7.13.3]
  kdpE (UMN798_0761): KDP operon transcriptional regulatory protein [K07667]
  kdpA (UMN798_0765): potassium-transporting ATPase A chain [K01546]
  kdpB (UMN798_0764): potassium-transporting ATPase B chain [K01547; EC 7.2.2.6]
  kdpC (UMN798_0763): potassium-transporting ATPase C chain [K01548]
  torS (UMN798_4160): Two-component sensor protein histidine protein kinase [K07647; EC 2.7.13.3]
  torR (UMN798_4156): torCAD operon transcriptional regulatory protein [K07772]
  torC (UMN798_4155): cytochrome c-type protein [K03532]
  torA (UMN798_4154): trimethylamine-N-oxide reductase precursor [K07811; EC 1.7.2.3]
  torD (UMN798_4153): TorD protein [K03533]
  arcB (UMN798_3620): aerobic respiration control sensor protein [K07648; EC 2.7.13.3]
  arcA (UMN798_4974): global response regulator [K07773]
  tctE (UMN798_3022): putative two-component system sensor kinase [K07649; EC 2.7.13.3]
  tctD (UMN798_3023): transcriptional regulator [K07774]
  UMN798_3026: putative membrane protein [K07793]
  UMN798_3025: putative membrane protein [K07794]
  UMN798_3024: putative exported protein [K07795]
  dnaA (UMN798_4173): chromosomal replication initiator protein [K02313]
  pcgL (UMN798_1676): D-alanyl-D-alanine dipeptidase [K08641; EC 3.4.13.22]
  fepA (UMN798_0634): ferrienterobactin receptor precursor [K19611]
  iroN (UMN798_3013): TonB-dependent outer membrane siderophore receptor protein [K19611]
  UMN798_0676: sensor kinase DpiB [K07700; EC 2.7.13.3]
  UMN798_0057: transcriptional regulatory protein citb [K07702]
  UMN798_0677: transcriptional regulatory protein dpia [K07702]
  citC2 (UMN798_0066): [citrate (PRO-3S)-lyase] ligase [K01910; EC 6.2.1.22]
  citC (UMN798_0674): [citrate (pro-3S)-lyase] ligase [K01910; EC 6.2.1.22]
  citD2 (UMN798_0067): citrate lyase acyl carrier protein [K01646]
  citD (UMN798_0673): citrate lyase acyl carrier protein [K01646]
  citE2 (UMN798_0068): citrate lyase beta chain [K01644; EC 4.1.3.34]
  citE (UMN798_0672): citrate lyase beta chain [K01644; EC 4.1.3.34]
  citF2 (UMN798_0069): citrate lyase alpha chain [K01643; EC 2.8.3.10]
  citF (UMN798_0671): citrate lyase alpha chain [K01643; EC 2.8.3.10]
  citX2 (UMN798_0070): apo-citrate lyase phosphoribosyl-dephospho-CoA transferase [K05964; EC 2.7.7.61]
  citX (UMN798_0670): apocitrate lyase [K05964; EC 2.7.7.61]
  citG2 (UMN798_0071): triphosphoribosyl-dephospho-CoA synthase [K05966; EC 2.4.2.52]
  citG (UMN798_0669): triphosphoribosyl-dephospho-CoA synthase [K05966; EC 2.4.2.52]
  citT (UMN798_0668): citrate carrier [K09477]
  dcuS (UMN798_4665): two-component sensor kinase [K07701; EC 2.7.13.3]
  dcuR (UMN798_4664): two-component response regulator [K07703]
  dcuB (UMN798_3904): anaerobic C4 dicarboxylate membrane transport protein [K07792]
  dcuB (UMN798_4661): anaerobic C4-dicarboxylate transporter [K07792]
  sfcA (UMN798_1640): NAD-linked malic enzyme, malate oxidoreductase [K00027; EC 1.1.1.38]
  yehU (UMN798_2331): putative two-component system sensor kinase [K27882; EC 2.7.13.3]
  yehT (UMN798_2330): putative two-component system response regulator [K27883]
  cstA (UMN798_4906): putative carbon starvation protein [K23676]
  UMN798_2779: putative transmembrane transport protein [K08177]
  narX (UMN798_1858): nitrate/nitrite sensor protein NarX [K07673; EC 2.7.13.3]
  narL (UMN798_1859): nitrate/nitrite response regulator protein NarL [K07684]
  narQ (UMN798_2677): nitrate/nitrite sensor protein NarQ [K07674; EC 2.7.13.3]
  narP (UMN798_2428): nitrate/nitrite response regulator protein NarP [K07685]
  narZ (UMN798_1652): respiratory nitrate reductase 2 alpha chain [K00370; EC 1.7.5.1, 1.7.99.-]
  narZ (UMN798_1653): respiratory nitrate reductase 2 alpha chain [K00370; EC 1.7.5.1, 1.7.99.-]
  narG (UMN798_1856): respiratory nitrate reductase 1 alpha chain [K00370; EC 1.7.5.1, 1.7.99.-]
  narY (UMN798_1654): respiratory nitrate reductase 2 beta chain [K00371; EC 1.7.5.1, 1.7.99.-]
  narH (UMN798_1855): respiratory nitrate reductase 1 beta chain [K00371; EC 1.7.5.1, 1.7.99.-]
  narV (UMN798_1656): respiratory nitrate reductase 2 gamma chain [K00374; EC 1.7.5.1, 1.7.99.-]
  narI (UMN798_1853): respiratory nitrate reductase 1 gamma chain [K00374; EC 1.7.5.1, 1.7.99.-]
  narW (UMN798_1655): respiratory nitrate reductase 2 delta chain [K00373]
  narJ (UMN798_1854): respiratory nitrate reductase 1 delta chain [K00373]
  fdnG (UMN798_1644): formate dehydrogenase N (nitrate-inducible, alpha subunit) [K08348; EC 1.17.5.3]
  fdnG (UMN798_1645): formate dehydrogenase N (nitrate-inducible, alpha subunit) [K08348; EC 1.17.5.3]
  fdnH (UMN798_1643): formate dehydrogenase, nitrate-inducible, iron-sulfur subunit [K08349]
  fdnI (UMN798_1642): formate dehydrogenase, nitrate-inducible, cytochrome b556(fdn) subunit [K08350]
  frdA (UMN798_4705): fumarate reductase, flavoprotein subunit [K00244; EC 1.3.5.1]
  frdB (UMN798_4704): fumarate reductase, iron-sulfur protein [K00245; EC 1.3.5.1]
  frdC (UMN798_4703): fumarate reductase complex subunit C, membrane anchor polypeptide [K00246]
  frdD (UMN798_4702): fumarate reductase complex subunit D, membrane anchor polypeptide [K00247]
  UMN798_2373: putative regulatory protein [K07783]
  uhpC (UMN798_4117): regulatory protein [K07783]
  uhpB (UMN798_4118): two-component system sensor histidine kinase [K07675; EC 2.7.13.3]
  uhpA (UMN798_4119): two-component system response regulator protein [K07686]
  uhpT (UMN798_4116): hexosephosphate transport protein [K07784]
  rcsC (UMN798_2452): sensor protein RcsC [K07677; EC 2.7.13.3]
  yojN (UMN798_2450): putative two-component system sensor kinase [K07676; EC 2.7.13.3]
  rcsA (UMN798_2091): colanic acid capsullar biosynthesis activation protein A [K07781]
  rcsB (UMN798_2451): regulator of capsule synthesis B component [K07687]
  barA (UMN798_3216): sensor protein [K07678; EC 2.7.13.3]
  sirA (UMN798_2054): invasion response-regulator [K07689]
  sdiA (UMN798_2057): cell-division regulatory protein [K07782]
  csrA (UMN798_3070): carbon storage regulator [K03563]
  fimZ (UMN798_0595): putative transcriptional regulator (FimXZ protein) [K07688]
  bcfB (UMN798_0024): fimbrial chaperone [K07346]
  stiB (UMN798_0195): fimbrial usher protein [K07346]
  lpfB (UMN798_3951): fimbrial chaperone protein (LpfB) [K07346]
  sthB (UMN798_4969): putative fimbrial chaperone protein [K07346]
  pefD (UMN798_p0020): chaperone [K07346]
  bcfC (UMN798_0025): fimbrial usher protein [K07347]
  stiC (UMN798_0194): fimbrial usher protein [K07347]
  safC (UMN798_0331): salmonella atypical fimbria outer membrane usher [K07347]
  stbC (UMN798_0371): outer membrane fimbrial usher protein [K07347]
  stcC (UMN798_2321): putative outer membrane usher protein [K07347]
  lpfC (UMN798_3949): outer membrane usher protein (LpfC) [K07347]
  UMN798_4968: Outer membrane fimbrial usher protein [K07347]
  pefC (UMN798_p0021): usher protein [K07347]
  glnD (UMN798_0235): uridylyltransferase [K00990; EC 2.7.7.59]
  glnB (UMN798_2765): nitrogen regulatory protein p-II [K04751]
  glnL (UMN798_4344): Two-component system sensory histidine kinase [K07708; EC 2.7.13.3]
  glnG (UMN798_4343): Two-component system, response regulator [K07712]
  glnA (UMN798_4345): glutamine synthetase [K01915; EC 6.3.1.2]
  hydH (UMN798_4521): two-component system sensor protein [K07709; EC 2.7.13.3]
  hydG (UMN798_4522): transcriptional regulatory protein [K07713]
  UMN798_4519: putative exported protein [K07803]
  UMN798_3282: putative acetyl-CoA acetyltransferase [K00626; EC 2.3.1.9]
  pgtC (UMN798_2587): phosphoglycerate transport regulatory protein PgtC precursor [K08478]
  pgtB (UMN798_2586): phosphoglycerate transport system sensor protein PgtB [K08475; EC 2.7.13.3]
  pgtA (UMN798_2585): phosphoglycerate transport system transcriptional regulatory protein PgtA [K08476]
  pgtP (UMN798_2589): phosphoglycerate transporter protein [K11382]
  dctA (UMN798_3921): C4-dicarboxylate transport protein [K11103]
  rpoN (UMN798_3612): RNA polymerase sigma-54 factor (sigma-N) [K03092]
  UMN798_2768: putative sensor kinase protein [K07711; EC 2.7.13.3]
  yfhA (UMN798_2766): putative transcriptional regulator [K07715]
  hyaA2 (UMN798_1608): uptake hydrogenase small subunit [K06282; EC 1.12.99.6]
  hyaA (UMN798_1880): hydrogenase-1 small subunit [K06282; EC 1.12.99.6]
  hyb0 (UMN798_3425): hydrogenase-2 small chain protein [K06282; EC 1.12.99.6]
  hyaB2 (UMN798_1607): uptake hydrogenase-1 large subunit [K06281; EC 1.12.99.6]
  UMN798_1881: hydrogenase-1 large chain (nifE hydrogenase) [K06281; EC 1.12.99.6]
  hybC (UMN798_3422): hydrogenase-2 large subunit [K06281; EC 1.12.99.6]
  hyaC2 (UMN798_1606): Ni/Fe-hydrogenase 1 b-type cytochrome subunit HyaC2 [K03620]
  hyaC (UMN798_1882): putative Ni/Fe-hydrogenase 1 b-type cytochrome subunit [K03620]
  cheR (UMN798_2023): chemotaxis protein methyltransferase [K00575; EC 2.1.1.80]
  UMN798_3428: methyl-accepting chemotaxis protein [K03406]
  UMN798_3881: methyl-accepting chemotaxis citrate transducer [K03406]
  UMN798_4907: methyl-accepting chemotaxis protein [K05874]
  tar (UMN798_2024): methyl-accepting chemotaxis protein II [K05875]
  cheM (UMN798_3498): methyl-accepting chemotaxis protein II [K05875]
  trg (UMN798_1702): methyl-accepting chemotaxis protein III (mcp-iii) (ribose and galactose chemoreceptor protein) [K05876]
  aer (UMN798_3499): aerotaxis receptor protein [K03776]
  cheW (UMN798_2025): purine binding chemotaxis protein [K03408]
  cheA (UMN798_2026): chemotaxis protein CheA [K03407; EC 2.7.13.3]
  cheY (UMN798_2021): chemotaxis protein CheY [K03413]
  cheB (UMN798_2022): Chemotaxis response regulator protein-glutamate methylesterase [K03412; EC 3.1.1.61, 3.5.1.44]
  UMN798_2496: putative receptor/regulator protein [K03415]
  UMN798_3447: putative membrane transport protein (periplasmic component) [K11688]
  yiaO (UMN798_3990): putative periplasmic protein [K11688]
  UMN798_4398: trap dicarboxylate transporter, dctp subunit [K11688]
  UMN798_3448: putative membrane transport protein [K11689]
  yiaM (UMN798_3988): putative membrane protein [K11689]
  UMN798_4397: trap dicarboxylate transporter, dctq subunit [K11689]
  UMN798_3449: decarboxylate transporter [K11690]
  yiaN (UMN798_3989): putative membrane protein [K11690]
  UMN798_4396: putative membrane transport protein [K11690]
  ttrS (UMN798_1444): putative histidine kinase, two component regulatory protein [K13040; EC 2.7.13.3]
  ttrR (UMN798_1445): putative two-component response regulator [K13041]
  ttrA (UMN798_1441): tetrathionate reductase subunit A [K08357]
  ttrB (UMN798_1443): tetrathionate reductase subunit B [K08358]
  ttrC (UMN798_1442): tetrathionate reductase subunit C (membrane protein) [K08359]
  spiR (UMN798_1451): putative two-component sensor kinase [K14978]
  ssrB (UMN798_1450): putative two-component response regulator [K14979]
  gltL (UMN798_0716): glutamate/aspartate transport ATP-binding protein GltL [K10004; EC 7.4.2.1]
  gltK (UMN798_0717): glutamate/aspartate transport system permease protein GltK [K10002]
  gltJ (UMN798_0718): glutamate/aspartate transport system permease protein GltJ [K10003]
  ybeJ (UMN798_0719): ABC transporter periplasmic binding protein [K10001]
  cap (UMN798_3765): cyclic AMP receptor protein,catabolite gene activator [K10914]
  UMN798_1594: putative glutaminase [K01425; EC 3.5.1.2]
  UMN798_0394: putative terminal oxidase subunit I [K00425; EC 7.1.1.7]
  cydA (UMN798_0803): cytochrome d ubiquinol oxidase subunit I [K00425; EC 7.1.1.7]
  UMN798_0395: putative terminal oxidase subunit II [K00426; EC 7.1.1.7]
  cydB (UMN798_0804): cytochrome d ubiquinol oxidase subunit II [K00426; EC 7.1.1.7]
  appB (UMN798_1887): putative cytochrome oxidase subunit II [K00426; EC 7.1.1.7]
  UMN798_0805: putative membrane protein [K00424; EC 7.1.1.7]
  tolC (UMN798_3465): outer membrane protein TolC precursor [K12340]
  wza (UMN798_2285): putative polysaccharide export protein [K01991]
  wzb (UMN798_2284): putative protein-tyrosine phosphatase [K25307; EC 3.1.3.48]
  wzc (UMN798_2283): tyrosine-protein kinase [K16692; EC 2.7.10.3]
  rffE (UMN798_4257): UDP-N-acetyl-D-glucosamine 2-epimerase [K01791; EC 5.1.3.14]
  rffD (UMN798_4258): UDP-ManNAc dehydrogenase [K02472; EC 1.1.1.336]
  ybhC (UMN798_0853): putative pectinesterase precursor [K01051; EC 3.1.1.11]
  flgM (UMN798_1219): negative regulator of flagellin synthesis (anti-sigma factor) [K02398]

The pathway described above: Two-component system - Salmonella enterica subsp. enterica serovar Typhimurium 798
KEGG pathway sef02020
Class: Environmental Information Processing > Signal transduction
